One subsystem of E. coli iJR904 (bioasp/meneco-pp), a genome-scale metabolic model of an organism or community that the file does not name: 7 reactions.
The model file names no subsystems; reactions are grouped by the subsystem or pathway that their identifiers have in BiGG, VMH, KEGG or MetaCyc, so a group may be only a fragment of its pathway.

1. Sulfate adenyltransferase, EC 2.7.7.4
   ATP C10H12N5O13P3 + GTP C10H12N5O14P3 + H2O + Sulfate => Diphosphate + Phosphate + GDP C10H12N5O11P2 + Adenosine 5'-phosphosulfate  (cytosol)

2. Adenylyl-sulfate kinase, EC 2.7.1.25
   Adenosine 5'-phosphosulfate + ATP C10H12N5O13P3 => ADP C10H12N5O10P2 + H+ + 3'-Phosphoadenylyl sulfate  (cytosol)

3. Phosphoadenylyl-sulfate reductase (thioredoxin), EC 1.8.4.8
   3'-Phosphoadenylyl sulfate + Reduced thioredoxin => Sulfite + 2 H+ + Oxidized thioredoxin + Adenosine 3',5'-bisphosphate  (cytosol)

4. 3',5'-bisphosphate nucleotidase, EC 3.1.3.7, 3.1.3.97
   H2O + Adenosine 3',5'-bisphosphate => Phosphate + AMP C10H12N5O7P  (cytosol)

5. Serine O-acetyltransferase, EC 2.3.1.30
   Acetyl-CoA + ser-L <=> O-Acetyl-L-serine + CoA  (cytosol)

6. Cysteine synthase, EC 2.5.1.47, 2.5.1.65
   O-Acetyl-L-serine + Hydrogen sulfide => Acetate + H+ + cys-L  (cytosol)

7. Cysteine Desulfhydrase, EC 4.4.1.1, 4.4.1.28, 4.4.1.8
   cys-L + H2O => Pyruvate + Hydrogen sulfide + Ammonium  (cytosol)

Subsystem: Cysteine Metabolism